AGORA2 Roseburia intestinalis L1 82: Cholesterol metabolism
Organism: Roseburia intestinalis L1 82
3 reactions and 2 genes.

reaction | equation | compartment | EC | gene rule | PMID
Dimethylallyltranstransferase | Dimethylallyl diphosphate + Isopentenyl diphosphate → Geranyl diphosphate + Diphosphate | cytosol | 2.5.1.1 | 536231.5.peg.2281 | -
Geranyltranstransferase | Geranyl diphosphate + Isopentenyl diphosphate → Farnesyl diphosphate + Diphosphate | cytosol | 2.5.1.10 | 536231.5.peg.2281 | -
Farnesyltranstransferase | Farnesyl diphosphate + Isopentenyl diphosphate → 2-trans,6-trans,10-trans-geranylgeranyl diphosphate(3-) + Diphosphate | cytosol | 2.5.1.29 | 536231.5.peg.716 | -

Genes: 536231.5.peg.2281, 536231.5.peg.716